Cardiolipin Biosynthesis CL(a-13:0/i-12:0/i-15:0/a-17:0) (SMP0045421, PW046327)

Organism: Homo sapiens
Category: Disease

Summary:
Cardiolipin (CL) is an important component of the inner mitochondrial membrane where it constitutes about 20% of the total lipid composition. It is essential for the optimal function of numerous enzymes that are involved in mitochondrial energy metabolism. (Wikipedia) Cardiolipin biosynthesis occurs mainly in the mitochondria, but there also exists an alternative synthesis route for CDP-diacylglycerol that takes place in the endoplasmic reticulum. This second route may supplement this pathway. All membrane-localized enzymes are coloured dark green in the image. First, dihydroxyacetone phosphate (or glycerone phosphate) from glycolysis is used by the cytosolic enzyme glycerol-3-phosphate dehydrogenase [NAD(+)] to synthesize sn-glycerol 3-phosphate. Second, the mitochondrial outer membrane enzyme glycerol-3-phosphate acyltransferase esterifies an acyl-group to the sn-1 position of sn-glycerol 3-phosphate to form 1-acyl-sn-glycerol 3-phosphate (lysophosphatidic acid or LPA). Third, the enzyme 1-acyl-sn-glycerol-3-phosphate acyltransferase converts LPA into phosphatidic acid (PA or 1,2-diacyl-sn-glycerol 3-phosphate) by esterifying an acyl-group to the sn-2 position of the glycerol backbone. PA is then transferred to the inner mitochondrial membrane to continue cardiolipin synthesis. Fourth, magnesium-dependent phosphatidate cytidylyltransferase catalyzes the conversion of PA into CDP-diacylglycerol. Fifth, CDP-diacylglycerol--glycerol-3-phosphate 3-phosphatidyltransferase synthesizes phosphatidylglycerophosphate (PGP). Sixth, phosphatidylglycerophosphatase and protein-tyrosine phosphatase dephosphorylates PGP to form phosphatidylglycerol (PG). Last, cardiolipin synthase catalyzes the synthesis of cardiolipin by transferring a phosphatidyl group from a second CDP-diacylglycerol to PG. It requires a divalent metal cation cofactor. Newly synthesized cardiolipins undergo remodeling, a process carried out by the enzyme tafazzin. A mutated tafazzin gene disrupts this post-synthetic remodeling and causes Barth syndrome (BTHS), an X-linked human disease (PMID: 16973164). BTHS patients seem to lack acyl specificity and consequently, many potential cardiolipin species can exist (PMID: 16226238).

Reactions and transport:
1. NADH + Dihydroxyacetone phosphate + Hydrogen Ion => NAD + Glycerol 3-phosphate; enzyme: Glycerol-3-phosphate dehydrogenase [NAD(+)], cytoplasmic (GPD1)
2. Anteisotridecanoyl-CoA + Glycerol 3-phosphate => Coenzyme A + LPA(a-13:0/0:0); enzyme: Glycerol-3-phosphate acyltransferase 1, mitochondrial (GPAM)
3. Isododecanoyl-CoA + LPA(a-13:0/0:0) => Coenzyme A + PA(a-13:0/i-12:0); enzyme: 1-acyl-sn-glycerol-3-phosphate acyltransferase epsilon (AGPAT5)
4. PA(a-13:0/i-12:0) + Cytidine triphosphate => CDP-DG(a-13:0/i-12:0) + Pyrophosphate; enzyme: Phosphatidate cytidylyltransferase 2 (CDS2); EC 2.7.7.41
5. CDP-DG(a-13:0/i-12:0) + Glycerol 3-phosphate => Cytidine monophosphate + PGP(a-13:0/i-12:0); enzyme: CDP-diacylglycerol--glycerol-3-phosphate 3-phosphatidyltransferase, mitochondrial (PGS1); EC 2.7.8.5
6. Water + PGP(a-13:0/i-12:0) => PG(a-13:0/i-12:0) + Phosphate; enzyme: Phosphatidylglycerophosphatase and protein-tyrosine phosphatase 1 (PTPMT1)
7. CDP-DG(i-15:0/a-17:0) + PG(a-13:0/i-12:0) => Cytidine monophosphate + CL(a-13:0/i-12:0/i-15:0/a-17:0); enzyme: Cardiolipin synthase (CRLS1)

Linked pathways:
Glycolysis via Dihydroxyacetone phosphate

Proteins:
Phosphatidate cytidylyltransferase 2 (CDS2, O95674); Cardiolipin synthase (CRLS1, Q9UJA2); CDP-diacylglycerol--glycerol-3-phosphate 3-phosphatidyltransferase, mitochondrial (PGS1, Q32NB8); Glycerol-3-phosphate acyltransferase 1, mitochondrial (GPAM, Q9HCL2); Glycerol-3-phosphate dehydrogenase [NAD(+)], cytoplasmic (GPD1, P21695); Phosphatidylglycerophosphatase and protein-tyrosine phosphatase 1 (PTPMT1, Q8WUK0); 1-acyl-sn-glycerol-3-phosphate acyltransferase epsilon (AGPAT5, Q9NUQ2)

Metabolites:
Anteisotridecanoyl-CoA; CDP-DG(a-13:0/i-12:0); CDP-DG(i-15:0/a-17:0); CL(a-13:0/i-12:0/i-15:0/a-17:0); Coenzyme A; Cytidine monophosphate; Cytidine triphosphate; Dihydroxyacetone phosphate; Glycerol 3-phosphate; Hydrogen Ion; Isododecanoyl-CoA; LPA(a-13:0/0:0); NAD; NADH; PA(a-13:0/i-12:0); PG(a-13:0/i-12:0); PGP(a-13:0/i-12:0); Phosphate; Pyrophosphate; Water

References:
PMID 16678169, PMID 21173190, PMID 22409430, PMID 18238778, PMID 16460752, PMID 24549054, PMID 7772607, PMID 14702039, PMID 17974005